SRR9206189.asm1 (Gibbons-Lab/2021_microbiome_course_data): Transport
Organism: an organism or community that the file does not name
138 reactions and 92 genes.
The model file names no subsystems; reactions are grouped by the subsystem or pathway that their identifiers have in BiGG, VMH, KEGG or MetaCyc, so a group may be only a fragment of its pathway.

1. 2 Phosphoglycolate transport inout via proton symport
   2-Phosphoglycolate [extracellular space] + H+ [extracellular space] ⇌ 2-Phosphoglycolate [cytosol] + H+ [cytosol]

2. 3  AMP transport inout via proton symport
   3 AMP [extracellular space] + H+ [extracellular space] → 3 AMP [cytosol] + H+ [cytosol]

3. 3  CMP transport in via proton symport
   3 CMP [extracellular space] + H+ [extracellular space] → 3 CMP [cytosol] + H+ [cytosol]

4. 3 methylbutanoic acid transport H symport
   3 methylbutanoic acid [cytosol] + H+ [cytosol] ⇌ 3 methylbutanoic acid [extracellular space] + H+ [extracellular space]

5. 3  UMP transport in via proton symport
   3 UMP [extracellular space] + H+ [extracellular space] → 3 UMP [cytosol] + H+ [cytosol]

6. MNXR68734
   4-Hydroxy-benzyl alcohol [extracellular space] ⇌ 4-Hydroxy-benzyl alcohol [cytosol]

7. Trans-4-Hydroxy-L-proline transport (transport mechanism unknown - evidence from biolog data)
   Trans 4 Hydroxy L proline [extracellular space] ⇌ Trans 4 Hydroxy L proline [cytosol]

8. 5 Methylthio D ribose transport inout via proton symport
   5-Methylthio-D-ribose [extracellular space] + H+ [extracellular space] → 5-Methylthio-D-ribose [cytosol] + H+ [cytosol]

9. L-alanine transport via ABC system
   L-Alanine [extracellular space] + ATP [cytosol] + H2O [cytosol] → ADP [cytosol] + L-Alanine [cytosol] + H+ [cytosol] + Phosphate [cytosol]
   Genes: k141_32_14 or k141_46_6 or k141_51_138 or k141_98_61

10. L-arabinose transport via proton symport
   L-Arabinose [extracellular space] + H+ [extracellular space] → L-Arabinose [cytosol] + H+ [cytosol]
   Genes: k141_66_56

11. L asparagine reversible transport via proton symport
   L-Asparagine [extracellular space] + H+ [extracellular space] → L-Asparagine [cytosol] + H+ [cytosol]
   Genes: k141_59_7

12. Arsenite transport via diffusion (extracellular to cytoplasm)
   Arsenite [cytosol] ⇌ Arsenite [extracellular space]

13. L-aspartate transport via ABC system, EC 3.6.3.21
   L-Aspartate [extracellular space] + ATP [cytosol] + H2O [cytosol] → ADP [cytosol] + L-Aspartate [cytosol] + H+ [cytosol] + Phosphate [cytosol]
   Genes: k141_32_14 or k141_46_8 or k141_50_8 or k141_51_138 or k141_98_61

14. L aspartate reversible transport via proton symport
   L-Aspartate [extracellular space] + H+ [extracellular space] → L-Aspartate [cytosol] + H+ [cytosol]
   Genes: k141_59_7

15. Biotin ABC transporter
   ATP [cytosol] + Biotin [extracellular space] + H2O [cytosol] → ADP [cytosol] + Biotin [cytosol] + H+ [cytosol] + Phosphate [cytosol]
   Genes: k141_9_21

16. Calcium efflux  via ABC system, EC 3.6.3.8
   ATP [cytosol] + Calcium [cytosol] + H2O [cytosol] → ADP [cytosol] + Calcium [extracellular space] + H+ [cytosol] + Phosphate [cytosol]
   Genes: k141_22_26

17. Cytochrome c peroxidase
   2 Ferrocytochrome c C42H53FeN8O6S2 [cytosol] + Hydrogen peroxide [periplasm] → 2 Ferricytochrome c C42H52FeN8O6S2 [cytosol] + 2 H2O [periplasm]
   Genes: k141_16_49

18. Cadmium transport out via ABC system, EC 3.6.3.3, 3.6.3.46
   ATP [cytosol] + Cadmium [cytosol] + H2O [cytosol] → ADP [cytosol] + Cadmium [extracellular space] + H+ [cytosol] + Phosphate [cytosol]
   Genes: k141_81_3

19. Choline transport via ABC system
   ATP [cytosol] + Choline [extracellular space] + H2O [cytosol] → ADP [cytosol] + Choline [cytosol] + H+ [cytosol] + Phosphate [cytosol]
   Genes: k141_116_7 or (k141_116_7 and k141_42_135)

20. Choline sulfate transport in via ABC system
   ATP [cytosol] + Choline sulfate [extracellular space] + H2O [cytosol] → ADP [cytosol] + Choline sulfate [cytosol] + H+ [cytosol] + Phosphate [cytosol]
   Genes: k141_116_7

21. MNXR1163
   ATP [cytosol] + Chsterol c [extracellular space] + H2O [cytosol] → ADP [cytosol] + Chsterol c [cytosol] + H+ [cytosol] + Phosphate [cytosol]
   Genes: k141_46_7

22. COAt
   CoA [extracellular space] ⇌ CoA [cytosol]

23. L-carnitine transport via ABC system
   ATP [cytosol] + L-Carnitine [extracellular space] + H2O [cytosol] → ADP [cytosol] + L-Carnitine [cytosol] + H+ [cytosol] + Phosphate [cytosol]
   Genes: k141_116_7

24. L-cysteine transport via ABC system, EC 3.6.3.21
   ATP [cytosol] + L-Cysteine [extracellular space] + H2O [cytosol] → ADP [cytosol] + L-Cysteine [cytosol] + H+ [cytosol] + Phosphate [cytosol]
   Genes: k141_32_14 or k141_51_138 or k141_98_61

25. Major Facilitator(MFS) TCDB:2.A.1.14.6
   Chloride [extracellular space] ⇌ Chloride [cytosol]
   Genes: k141_46_109

26. D-alanine transport via proton symport
   D-Alanine [extracellular space] + H+ [extracellular space] → D-Alanine [cytosol] + H+ [cytosol]
   Genes: k141_5_29

27. Dodecanoate transport via proton symport
   Dodecanoate (n-C12:0) [periplasm] + H+ [periplasm] → Dodecanoate (n-C12:0) [cytosol] + H+ [cytosol]

28. 5-Deoxy-D-ribose transport by diffusion
   5'-deoxyribose [cytosol] → 5'-deoxyribose [extracellular space]

29. D-serine transport via proton symport
   H+ [extracellular space] + D-Serine [extracellular space] → H+ [cytosol] + D-Serine [cytosol]
   Genes: k141_5_29

30. 1-deoxy-d-xyluose transport
   1-deoxy-D-xylulose [extracellular space] ⇌ 1-deoxy-D-xylulose [periplasm]

31. Iron (II) transport via ABC system
   ATP [cytosol] + Fe2+ [extracellular space] + H2O [cytosol] → ADP [cytosol] + Fe2+ [cytosol] + H+ [cytosol] + Phosphate [cytosol]
   Genes: k141_123_2 or k141_136_130 or k141_99_264 or k141_99_265 or (k141_112_8 and k141_99_265)

32. Iron (III) transport via ABC system, EC 3.6.3.30
   ATP [cytosol] + Iron (Fe3+) [extracellular space] + H2O [cytosol] → ADP [cytosol] + Iron (Fe3+) [cytosol] + H+ [cytosol] + Phosphate [cytosol]
   Genes: k141_112_9 or k141_44_20 or k141_99_264 or k141_99_265 or k141_9_6 or (k141_112_9 and k141_99_264) or (k141_44_20 and k141_99_264) or (k141_99_264 and k141_99_265)

33. Iron  III  dicitrate transport via ABC system
   ATP [cytosol] + 2 Citrate [extracellular space] + Iron (Fe3+) [extracellular space] + H2O [cytosol] → ADP [cytosol] + 2 Citrate [cytosol] + Iron (Fe3+) [cytosol] + H+ [cytosol] + Phosphate [cytosol]
   Genes: k141_15_33 or k141_42_90 or k141_44_20 or k141_99_265 or (k141_112_8 and k141_44_20) or (k141_112_8 and k141_99_265)

34. D-fructose transport in via proton symport (periplasm)
   D-Fructose [periplasm] + H+ [periplasm] → D-Fructose [cytosol] + H+ [cytosol]
   Genes: k141_51_283

35. D-galactonate transport via proton symport, reversible
   D-Galactonate [extracellular space] + H+ [extracellular space] → D-Galactonate [cytosol] + H+ [cytosol]
   Genes: k141_119_155

36. Galactarate transport in via proton symport
   D Galactarate [extracellular space] + H+ [extracellular space] → D Galactarate [cytosol] + H+ [cytosol]

37. Galactitol transport via PEP:Pyr PTS
   Galactitol [extracellular space] + Phosphoenolpyruvate [cytosol] → Galactitol 1-phosphate [cytosol] + Pyruvate [cytosol]
   Genes: k141_75_33

38. Galactose transport via PTS
   D-Galactose [extracellular space] + Phosphoenolpyruvate [cytosol] ⇌ D-Galactose 6-phosphate [cytosol] + Pyruvate [cytosol]

39. D-galacturonate transport via proton symport, reversible
   D-Galacturonate [extracellular space] + H+ [extracellular space] → D-Galacturonate [cytosol] + H+ [cytosol]
   Genes: k141_75_36

40. D galactose transport in via proton symport
   D-Galactose [extracellular space] + H+ [extracellular space] → D-Galactose [cytosol] + H+ [cytosol]
   Genes: k141_66_56 or k141_98_83 or k141_98_94

41. D gluconate transport via proton symport
   D Gluconate [extracellular space] + H+ [extracellular space] → D Gluconate [cytosol] + H+ [cytosol]

42. D-glucuronate transport via proton symport, reversible
   D-Glucuronate [extracellular space] + H+ [extracellular space] → D-Glucuronate [cytosol] + H+ [cytosol]
   Genes: k141_75_36

43. L-glutamine transport via ABC system, EC 3.6.3.21
   ATP [cytosol] + L-Glutamine [extracellular space] + H2O [cytosol] → ADP [cytosol] + L-Glutamine [cytosol] + H+ [cytosol] + Phosphate [cytosol]
   Genes: k141_118_113 or k141_32_14 or k141_42_43 or k141_50_8 or k141_51_138 or k141_98_61

44. Glucan transport via ATP transporter
   ATP [cytosol] + Beta-1,3/1,4-glucan (Barley, n=6, Glc beta1->3,4 Glc) [extracellular space] + H2O [cytosol] → ADP [cytosol] + Beta-1,3/1,4-glucan (Barley, n=6, Glc beta1->3,4 Glc) [cytosol] + H+ [cytosol] + Phosphate [cytosol]

45. Glucan transport via ATP transporter
   ATP [cytosol] + Beta-1,3/1,4-glucan (Barley, n=4, Glc beta1->3,4 Glc) [extracellular space] + H2O [cytosol] → ADP [cytosol] + Beta-1,3/1,4-glucan (Barley, n=4, Glc beta1->3,4 Glc) [cytosol] + H+ [cytosol] + Phosphate [cytosol]

46. L-glutamate transport via ABC system, EC 3.6.3.21
   ATP [cytosol] + L-Glutamate [extracellular space] + H2O [cytosol] → ADP [cytosol] + L-Glutamate [cytosol] + H+ [cytosol] + Phosphate [cytosol]
   Genes: k141_118_113 or k141_32_14 or k141_46_8 or k141_50_8 or k141_51_138 or k141_98_61

47. Glycine betaine transport via ABC system
   ATP [cytosol] + Glycine betaine [extracellular space] + H2O [cytosol] → ADP [cytosol] + Glycine betaine [cytosol] + H+ [cytosol] + Phosphate [cytosol]
   Genes: k141_116_7 or (k141_116_6 and k141_116_7) or (k141_116_7 and k141_42_135) or (k141_116_5 and k141_116_6 and k141_116_7)

48. Glycerol-3-phosphate : phosphate antiporter
   Glycerol 3-phosphate [extracellular space] + Phosphate [cytosol] → Glycerol 3-phosphate [cytosol] + Phosphate [extracellular space]
   Genes: k141_119_155

49. Glycine transport via ABC system
   ATP [cytosol] + Glycine [periplasm] + H2O [cytosol] → ADP [cytosol] + Glycine [cytosol] + H+ [cytosol] + Phosphate [cytosol]
   Genes: k141_3_33 or k141_50_8

50. Glutathione transport
   ATP [cytosol] + Reduced glutathione [extracellular space] + H2O [cytosol] → ADP [cytosol] + Reduced glutathione [cytosol] + H+ [cytosol] + Phosphate [cytosol]
   Genes: k141_50_8 or k141_98_61

51. H2s transport (diffusion)
   Hydrogen sulfide [cytosol] ⇌ Hydrogen sulfide [extracellular space]
   Genes: none (spontaneous)

52. Bicarbonate transport via ABC
   ATP [cytosol] + H2O [cytosol] + Bicarbonate [extracellular space] → ADP [cytosol] + H+ [cytosol] + Bicarbonate [cytosol] + Phosphate [cytosol]
   Genes: k141_42_30

53. Heme transport via ABC system, EC 3.6.3.41
   ATP [cytosol] + H2O [cytosol] + Protoheme [extracellular space] → ADP [cytosol] + H+ [cytosol] + Protoheme [cytosol] + Phosphate [cytosol]
   Genes: k141_112_8

54. THIA Transport
   3-[(3aS,4S,5R,7aS)-5-hydroxy-7a-methyl-1-oxo-octahydro-1H-indene-4-carboxylate [extracellular space] ⇌ 3-[(3aS,4S,5R,7aS)-5-hydroxy-7a-methyl-1-oxo-octahydro-1H-indene-4-carboxylate [cytosol]

55. L-histidine transport via ABC system, EC 3.6.3.21
   ATP [cytosol] + H2O [cytosol] + L-Histidine [extracellular space] → ADP [cytosol] + H+ [cytosol] + L-Histidine [cytosol] + Phosphate [cytosol]
   Genes: k141_32_14 or k141_46_8 or k141_51_138 or k141_98_61

56. Hydroxymethl pyrimidine phosphate ABC transport
   4-Amino-5-hydroxymethyl-2-methylpyrimidine [extracellular space] + ATP [cytosol] + H2O [cytosol] → 4-Amino-5-hydroxymethyl-2-methylpyrimidine [cytosol] + ADP [cytosol] + H+ [cytosol] + Phosphate [cytosol]
   Genes: k141_114_7

57. Na+/succinate symporter
   Sodium [extracellular space] + Succinate [extracellular space] → Sodium [cytosol] + Succinate [cytosol]
   Genes: k141_65_3

58. Ydroxyphenylacetate transport in via proton symporter
   4-Hydroxyphenylacetate [extracellular space] + H+ [extracellular space] → 4-Hydroxyphenylacetate [cytosol] + H+ [cytosol]

59. L-isoleucine transport via ABC system
   ATP [cytosol] + H2O [cytosol] + L-Isoleucine [extracellular space] → ADP [cytosol] + H+ [cytosol] + L-Isoleucine [cytosol] + Phosphate [cytosol]
   Genes: k141_32_14 or k141_46_6 or k141_51_138 or k141_98_61

60. Inositol transport in via ABC transport
   ATP [cytosol] + H2O [cytosol] + Myo-Inositol [extracellular space] → ADP [cytosol] + H+ [cytosol] + Myo-Inositol [cytosol] + Phosphate [cytosol]
   Genes: k141_51_90

61. Inositol transport in via proton symport
   H+ [extracellular space] + Myo-Inositol [extracellular space] → H+ [cytosol] + Myo-Inositol [cytosol]
   Genes: k141_43_38 or k141_66_56 or k141_98_94

62. Cysteate transport via ABC system
   L-Cysteate [extracellular space] + ATP [cytosol] + H2O [cytosol] → L-Cysteate [cytosol] + ADP [cytosol] + H+ [cytosol] + Phosphate [cytosol]
   Genes: k141_3_86

63. L-leucine transport via ABC system
   ATP [cytosol] + H2O [cytosol] + L-Leucine [extracellular space] → ADP [cytosol] + H+ [cytosol] + L-Leucine [cytosol] + Phosphate [cytosol]
   Genes: k141_32_14 or k141_46_6 or k141_51_138 or k141_98_61

64. Lipoate transport via proton symport
   H+ [extracellular space] + Lipoate [extracellular space] → H+ [cytosol] + Lipoate [cytosol]
   Genes: k141_32_28

65. Laminoribiose transport via ABC-transporter
   ATP [cytosol] + H2O [cytosol] + Laminaribiose [extracellular space] → ADP [cytosol] + H+ [cytosol] + Laminaribiose [cytosol] + Phosphate [cytosol]

66. D-Malate transport (transport mechanism unknown - evidence from biolog data)
   D-Malate [extracellular space] ⇌ D-Malate [cytosol]

67. L malate reversible transport via proton symport
   H+ [extracellular space] + L-Malate [extracellular space] → H+ [cytosol] + L-Malate [cytosol]
   Genes: k141_59_7

68. Namalate symporter
   L-Malate [extracellular space] + Sodium [extracellular space] → L-Malate [cytosol] + Sodium [cytosol]
   Genes: k141_65_3

69. Mannotetraose transport via ABC transporter
   ATP [cytosol] + H2O [cytosol] + Mannotetraose [extracellular space] → ADP [cytosol] + H+ [cytosol] + Mannotetraose [cytosol] + Phosphate [cytosol]

70. L methionine R oxide transport via ABC system
   ATP [cytosol] + H2O [cytosol] + L methionine R oxide [extracellular space] → ADP [cytosol] + H+ [cytosol] + L methionine R oxide [cytosol] + Phosphate [cytosol]
   Genes: k141_116_7 or k141_125_7

71. L methionine S oxide transport via ABC system
   ATP [cytosol] + H2O [cytosol] + L Methionine S oxide [extracellular space] → ADP [cytosol] + H+ [cytosol] + L Methionine S oxide [cytosol] + Phosphate [cytosol]
   Genes: k141_116_7 or k141_125_7

72. L-methionine transport via ABC system
   ATP [cytosol] + H2O [cytosol] + L-Methionine [extracellular space] → ADP [cytosol] + H+ [cytosol] + L-Methionine [cytosol] + Phosphate [cytosol]
   Genes: k141_101_24 or k141_116_7 or k141_125_7 or k141_32_14 or k141_42_135 or k141_51_138 or k141_98_61

73. Na+/fumarate symporter
   Fumarate [extracellular space] + Sodium [extracellular space] → Fumarate [cytosol] + Sodium [cytosol]
   Genes: k141_65_3

74. Methanesulfonate transport via ABC system
   ATP [cytosol] + H2O [cytosol] + Methanesulfonate [extracellular space] → ADP [cytosol] + H+ [cytosol] + Methanesulfonate [cytosol] + Phosphate [cytosol]
   Genes: k141_3_86

75. NADH: quinone oxidoreductas, NQR-type
   4 H+ [cytosol] + Sodium [cytosol] + NADH [cytosol] + Ubiquinone-8 [cytosol] → 3 H+ [periplasm] + Sodium [periplasm] + NAD+ [cytosol] + Ubiquinol-8 [cytosol]
   Genes: k141_3_117 and k141_3_119 and k141_3_120 and k141_3_121

76. Potassium/sodium symport system (periplasm)
   Potassium [periplasm] + Sodium [periplasm] → Potassium [cytosol] + Sodium [cytosol]
   Genes: k141_127_3

77. Potassium transport via uniport (facilitated diffusion)
   Potassium [extracellular space] ⇌ Potassium [cytosol]
   Genes: k141_5_40

78. NAKtr
   Potassium [cytosol] + Sodium [extracellular space] → Potassium [extracellular space] + Sodium [cytosol]
   Genes: k141_117_7

79. Potassium ABC transporter, EC 3.6.3.10, 3.6.3.12
   ATP [cytosol] + H2O [cytosol] + Potassium [extracellular space] → ADP [cytosol] + H+ [cytosol] + Potassium [cytosol] + Phosphate [cytosol]
   Genes: k141_43_18 or k141_45_1 or k141_45_2 or (k141_45_1 and k141_45_2) or (k141_45_1 and k141_45_2 and k141_45_3)

80. Sodium proton antiporter (H:NA is 2)
   2 H+ [extracellular space] + Sodium [cytosol] → 2 H+ [cytosol] + Sodium [extracellular space]
   Genes: k141_75_81 or k141_93_21 or (k141_119_107 and k141_93_21)

81. Ammonia ireversible transport (periplasm)
   H+ [periplasm] + Ammonium [periplasm] → H+ [cytosol] + Ammonium [cytosol]
   Genes: k141_65_8

82. OXAt_1
   Oxalate [extracellular space] ⇌ Oxalate [cytosol]

83. PIMEtr
   Pimelate [extracellular space] → Pimelate [cytosol]

84. Phosphate transport via ABC system, EC 3.6.3.27
   ATP [cytosol] + H2O [cytosol] + Phosphate [extracellular space] → ADP [cytosol] + H+ [cytosol] + 2 Phosphate [cytosol]
   Genes: k141_127_34 or k141_55_14 or k141_55_15 or k141_55_16 or k141_55_17 or (k141_55_14 and k141_55_15) or (k141_55_14 and k141_55_16) or (k141_55_14 and k141_55_15 and k141_55_16) or (k141_55_14 and k141_55_15 and k141_55_17) or (k141_55_14 and k141_55_16 and k141_55_17) or (k141_55_14 and k141_55_15 and k141_55_16 and k141_55_17)

85. Phosphate transport in/out via three Na+ symporter
   3 Sodium [extracellular space] + Phosphate [extracellular space] → 3 Sodium [cytosol] + Phosphate [cytosol]
   Genes: k141_22_13

86. Inorganic diphosphatase (sodium translocation)
   H2O [cytosol] + Sodium [cytosol] + Diphosphate [cytosol] → H+ [cytosol] + Sodium [extracellular space] + 2 Phosphate [cytosol]
   Genes: k141_125_2

87. Diphosphate transport in via ABC system
   ATP [cytosol] + H2O [cytosol] + Diphosphate [extracellular space] → ADP [cytosol] + H+ [cytosol] + Phosphate [cytosol] + Diphosphate [cytosol]
   Genes: k141_55_14 and k141_55_16 and k141_55_17

88. Diphosphate transporter,
   H+ [extracellular space] + Diphosphate [extracellular space] → H+ [cytosol] + Diphosphate [cytosol]
   Genes: k141_127_34

89. L-proline transport via ABC system
   ATP [cytosol] + H2O [cytosol] + L-Proline [extracellular space] → ADP [cytosol] + H+ [cytosol] + Phosphate [cytosol] + L-Proline [cytosol]
   Genes: k141_32_14 or k141_51_138 or k141_98_61 or (k141_116_6 and k141_116_7) or (k141_116_5 and k141_116_6 and k141_116_7)

90. Putrescine transport via ABC system, EC 3.6.3.31
   ATP [cytosol] + H2O [cytosol] + Putrescine [extracellular space] → ADP [cytosol] + H+ [cytosol] + Phosphate [cytosol] + Putrescine [cytosol]
   Genes: k141_9_6 or (k141_9_4 and k141_9_6) or (k141_9_5 and k141_9_6) or (k141_9_3 and k141_9_4 and k141_9_6) or (k141_9_3 and k141_9_4 and k141_9_5 and k141_9_6)

91. Agmatine/putrescine antiporter (periplasm)
   Agmatine [periplasm] + Putrescine [cytosol] ⇌ Agmatine [cytosol] + Putrescine [periplasm]

92. Raffinose transport in via proton symport
   H+ [extracellular space] + Raffinose [extracellular space] → H+ [cytosol] + Raffinose [cytosol]

93. Riboflavin transport in via proton symport
   H+ [extracellular space] + Riboflavin C17H20N4O6 [extracellular space] → H+ [cytosol] + Riboflavin C17H20N4O6 [cytosol]
   Genes: k141_9_21

94. SALCt
   Salicylate [extracellular space] ⇌ Salicylate [cytosol]

95. L-serine transport via ABC system (periplasm)
   ATP [cytosol] + H2O [cytosol] + L-Serine [periplasm] → ADP [cytosol] + H+ [cytosol] + Phosphate [cytosol] + L-Serine [cytosol]
   Genes: k141_3_33

96. Siderophore Mediated Iron Acquisition: Staphyloferrin A transport via ABC
   ATP [cytosol] + H2O [cytosol] + Iron bound extracellular staphyloferrin B [extracellular space] → ADP [cytosol] + Fe2+ [cytosol] + H+ [cytosol] + Phosphate [cytosol] + Staphyloferrin B [cytosol]
   Genes: k141_99_265

97. STFRNBt
   Staphyloferrin B [cytosol] → Staphyloferrin B [extracellular space]

98. Siderophore Mediated Iron Acquisition: Staphyloferrin B transport via ABC
   ATP [cytosol] + H2O [cytosol] + Iron bound extracellular staphyloferrin A [extracellular space] → ADP [cytosol] + Fe2+ [cytosol] + H+ [cytosol] + Phosphate [cytosol] + Staphyloferrin A [cytosol]
   Genes: k141_112_8 and k141_99_265

99. Siderophore Mediated Iron Acquisition: Staphyloferrin A export
   ATP [cytosol] + H2O [cytosol] + Staphyloferrin A [cytosol] → ADP [cytosol] + H+ [cytosol] + Phosphate [cytosol] + Staphyloferrin A [extracellular space]
   Genes: k141_99_265

100. Sulfate transport in via proton symport
   H+ [extracellular space] + Sulfate [extracellular space] → H+ [cytosol] + Sulfate [cytosol]
   Genes: k141_47_23

101. Spermidine transport via ABC system, EC 3.6.3.31
   ATP [cytosol] + H2O [cytosol] + Spermidine [extracellular space] → ADP [cytosol] + H+ [cytosol] + Phosphate [cytosol] + Spermidine [cytosol]
   Genes: k141_9_4 or k141_9_6 or (k141_9_4 and k141_9_6) or (k141_9_5 and k141_9_6) or (k141_9_3 and k141_9_4 and k141_9_6) or (k141_9_3 and k141_9_4 and k141_9_5 and k141_9_6)

102. Sulfate transport via ABC system, EC 3.6.3.25
   ATP [cytosol] + H2O [cytosol] + Sulfate [extracellular space] → ADP [cytosol] + H+ [cytosol] + Phosphate [cytosol] + Sulfate [cytosol]
   Genes: k141_46_8 or k141_47_23

103. Sulfur diffusion
   Sulfur [extracellular space] ⇌ Sulfur [cytosol]
   Genes: none (spontaneous)

104. D-tartrate transport (transport mechanism unknown - evidence from biolog data)
   D-tartrate [extracellular space] ⇌ D-tartrate [cytosol]

105. Taurine transport via ABC system, EC 3.6.3.36
   ATP [cytosol] + H2O [cytosol] + Taurine [extracellular space] → ADP [cytosol] + H+ [cytosol] + Phosphate [cytosol] + Taurine [cytosol]
   Genes: k141_101_32 or k141_3_86

106. Thiamine transport via ABC system
   ATP [cytosol] + H2O [cytosol] + Thiamin [extracellular space] → ADP [cytosol] + H+ [cytosol] + Phosphate [cytosol] + Thiamin [cytosol]
   Genes: k141_114_7

107. Urate permease
   H+ [extracellular space] + Urate [extracellular space] → H+ [cytosol] + Urate [cytosol]
   Genes: k141_118_121 or k141_5_26

108. Uracil transport in via proton symport
   H+ [extracellular space] + Uracil [extracellular space] → H+ [cytosol] + Uracil [cytosol]
   Genes: k141_118_121 or k141_5_26

109. L-valine transport via ABC system
   ATP [cytosol] + H2O [cytosol] + L-Valine [extracellular space] → ADP [cytosol] + H+ [cytosol] + Phosphate [cytosol] + L-Valine [cytosol]
   Genes: k141_32_14 or k141_46_6 or k141_51_138 or k141_98_61

110. Xanthine transport in via proton symport
   H+ [extracellular space] + Xanthine [extracellular space] → H+ [cytosol] + Xanthine [cytosol]
   Genes: k141_118_121 or k141_5_26

111. Xylotriose ABC transport
   ATP [cytosol] + H2O [cytosol] + Xylotriose [extracellular space] → ADP [cytosol] + H+ [cytosol] + Phosphate [cytosol] + Xylotriose [cytosol]
   Genes: k141_42_30

112. Oligo-xylan ABC transport
   ATP [cytosol] + H2O [cytosol] + Xylan (4 backbone units, 1 glcur side chain) [extracellular space] → ADP [cytosol] + H+ [cytosol] + Phosphate [cytosol] + Xylan (4 backbone units, 1 glcur side chain) [cytosol]
   Genes: k141_42_30

113. Xylobiose ABC transport
   ATP [cytosol] + H2O [cytosol] + Xylobiose [extracellular space] → ADP [cytosol] + H+ [cytosol] + Phosphate [cytosol] + Xylobiose [cytosol]
   Genes: k141_42_30

114. D-xylose transport via ABC system
   ATP [cytosol] + H2O [cytosol] + D-Xylose [extracellular space] → ADP [cytosol] + H+ [cytosol] + Phosphate [cytosol] + D-Xylose [cytosol]
   Genes: k141_42_30 or k141_65_27

115. D-xylose transport in via proton symport
   H+ [extracellular space] + D-Xylose [extracellular space] → H+ [cytosol] + D-Xylose [cytosol]
   Genes: k141_66_56 or k141_98_94

116. Zinc transport via ABC system, EC 3.6.3.5
   ATP [cytosol] + H2O [cytosol] + Zinc [extracellular space] → ADP [cytosol] + H+ [cytosol] + Phosphate [cytosol] + Zinc [cytosol]
   Genes: k141_44_20 or k141_66_132 or k141_81_3 or k141_98_72 or (k141_20_149 and k141_44_20)

117. Facilitated diffusion
   Folate [extracellular space] → Folate [cytosol]
   Genes: k141_9_21

118. Acetoin transport via ABC system
   R Acetoin [extracellular space] + ATP [cytosol] + H2O [cytosol] → R Acetoin [cytosol] + ADP [cytosol] + H+ [cytosol] + Phosphate [cytosol]
   Genes: k141_101_24 or (k141_118_113 and k141_9_21)

119. Acetoin efflux  via ABC system
   R Acetoin [cytosol] + ATP [cytosol] + H2O [cytosol] → R Acetoin [extracellular space] + ADP [cytosol] + H+ [cytosol] + Phosphate [cytosol]
   Genes: k141_118_113 and k141_9_21

120. Cobalt (Co+2) transport via diffusion (extracellular to cytoplasm)
   Co2+ [cytosol] ⇌ Co2+ [extracellular space]
   Genes: k141_122_2 or k141_25_19

121. Cobalt transport via ABC system
   ATP [cytosol] + Co2+ [extracellular space] + H2O [cytosol] → ADP [cytosol] + Co2+ [cytosol] + H+ [cytosol] + Phosphate [cytosol]
   Genes: k141_32_14 or k141_3_86 or k141_66_132 or k141_69_15

122. Copper transport via ABC system, EC 3.6.3.4
   ATP [cytosol] + Copper [extracellular space] + H2O [cytosol] → ADP [cytosol] + Copper [cytosol] + H+ [cytosol] + Phosphate [cytosol]
   Genes: k141_3_139

123. Copper export via ATPase, EC 3.6.3.4
   ATP [cytosol] + Copper [cytosol] + H2O [cytosol] → ADP [cytosol] + Copper [extracellular space] + H+ [cytosol] + Phosphate [cytosol]
   Genes: k141_3_139

124. LACLt2
   L-Lactate [extracellular space] ⇌ L-Lactate [cytosol]
   Genes: k141_42_57

125. Malate HNa lactate antiporter
   2 H+ [extracellular space] + L-Lactate [cytosol] + L-Malate [extracellular space] + Sodium [cytosol] → 2 H+ [cytosol] + L-Lactate [extracellular space] + L-Malate [cytosol] + Sodium [extracellular space]
   Genes: k141_119_107

126. D-methionine transport via ABC system
   ATP [cytosol] + H2O [cytosol] + D-Methionine [extracellular space] → ADP [cytosol] + H+ [cytosol] + D-Methionine [cytosol] + Phosphate [cytosol]
   Genes: k141_101_24 or k141_116_7 or k141_125_7 or k141_42_135 or (k141_116_6 and k141_98_61)

127. Methionine antiporter
   H+ [extracellular space] + D-Methionine [cytosol] → H+ [cytosol] + D-Methionine [extracellular space]
   Genes: k141_52_18

128. Magnesium transport via ABC system, EC 3.6.3.2
   ATP [cytosol] + H2O [cytosol] + Magnesium [extracellular space] → ADP [cytosol] + H+ [cytosol] + Magnesium [cytosol] + Phosphate [cytosol]
   Genes: k141_122_2 or k141_51_52

129. Magnesium transport in/out via permease (no H+)
   Magnesium [cytosol] ⇌ Magnesium [extracellular space]
   Genes: k141_104_15 or k141_122_2 or k141_25_19 or k141_5_38

130. Manganese transport via ABC system, EC 3.6.3.35
   ATP [cytosol] + H2O [cytosol] + Manganese [extracellular space] → ADP [cytosol] + H+ [cytosol] + Manganese [cytosol] + Phosphate [cytosol]
   Genes: k141_114_7 or k141_44_20 or (k141_20_149 and k141_44_20)

131. Mn2t
   2 H+ [extracellular space] + Manganese [cytosol] → 2 H+ [cytosol] + Manganese [extracellular space]
   Genes: k141_80_59

132. Manganese transport in via proton symport
   H+ [extracellular space] + Manganese [extracellular space] → H+ [cytosol] + Manganese [cytosol]
   Genes: k141_80_59

133. Molybdate transport via ABC system, EC 3.6.3.29
   ATP [cytosol] + H2O [cytosol] + Molybdate [extracellular space] → ADP [cytosol] + H+ [cytosol] + Molybdate [cytosol] + Phosphate [cytosol]
   Genes: k141_103_21 or k141_123_2

134. T06232b, EC 3.6.3.29
   ATP [cytosol] + H2O [cytosol] + Molybdate [cytosol] → ADP [cytosol] + H+ [cytosol] + Molybdate [extracellular space] + Phosphate [cytosol]
   Genes: k141_123_2

135. Nickel transport via ABC system, EC 3.6.3.24
   ATP [cytosol] + H2O [cytosol] + Nickel [extracellular space] → ADP [cytosol] + H+ [cytosol] + Nickel [cytosol] + Phosphate [cytosol]
   Genes: k141_3_59

136. Nickel transport in/out via permease(noH+)
   Nickel [cytosol] ⇌ Nickel [extracellular space]
   Genes: k141_25_19

137. D-ribose transport via ABC system, EC 3.6.3.17
   ATP [cytosol] + H2O [cytosol] + D-Ribose [extracellular space] → ADP [cytosol] + H+ [cytosol] + Phosphate [cytosol] + D-Ribose [cytosol]
   Genes: k141_125_7 or k141_65_27

138. D ribose transport out via ABC system
   ATP [cytosol] + H2O [cytosol] + D-Ribose [cytosol] → ADP [cytosol] + H+ [cytosol] + Phosphate [cytosol] + D-Ribose [extracellular space]
   Genes: k141_125_7